One subsystem of ArabidopsisCoreModel (emilpaulitz/PCM), a genome-scale metabolic model of Arabidopsis thaliana: 22 reactions and 19 genes.

1. chlorophyllide-a:NADP+ oxidoreductase, EC 1.3.1.75
   NADPH + Divinyl chlorophyllide a ⇌ H+ + NADP+ + Chlorophyllide a  (chloroplast)
   Genes: PCB2

2. Chlorophyllide-a:NADP+ 7,8-oxidoreductase, EC 1.3.1.33
   NADP+ + Chlorophyllide a ⇌ H+ + NADPH + Protochlorophyllide  (chloroplast)
   Genes: POR C or PORB or PORA

3. chlorophyllide-a,NADPH:oxygen 7(1)-oxidoreductase (hydroxylating), EC 1.14.13.122
   H+ + O2 + NADPH + Chlorophyllide a → H2O + NADP+ + 7(1)-Hydroxychlorophyllide_a  (chloroplast)
   Genes: CH1

4. 7(1)-hydroxychlorophyllide-a,NADPH:oxygen 7(1)-oxidoreductase, EC 1.14.13.122
   H+ + O2 + NADPH + 7(1)-Hydroxychlorophyllide_a → 2 H2O + NADP+ + Chlorophyllide_b  (chloroplast)
   Genes: CH1

5. chlorophyll synthase, EC 2.5.1.62
   2 H+ + [PR010401] Phytyl_diphosphate + Chlorophyllide_b ⇌ Diphosphate, Pyrophosphate + [PR010401] Chlorophyll_b  (chloroplast)
   Genes: G4

6. chlorophyll synthase, EC 2.5.1.62
   H+ + [PR010401] Phytyl_diphosphate + Chlorophyllide a ⇌ Diphosphate, Pyrophosphate + [PR010401] Chlorophyll_a  (chloroplast)
   Genes: G4

7. chlorophyllase, EC 3.1.1.14
   H2O + [PR010401] Chlorophyll_a ⇌ H+ + Chlorophyllide a + [PR010401] Phytol  (chloroplast)
   Genes: PPH

8. chlorophyllide-a oxygenase, EC 1.14.13.122
   2 H+ + 2 O2 + 2 NADPH + Chlorophyllide a → 3 H2O + 2 NADP+ + Chlorophyllide_b  (chloroplast)
   Genes: CH1

9. chlorophyllase, EC 3.1.1.14
   H2O + [PR010401] Chlorophyll_b ⇌ 2 H+ + Chlorophyllide_b + [PR010401] Phytol  (chloroplast)
   Genes: PPH

10. chlorophyllide b reductase d0, EC 1.1.1.294
   NAD+ + 7(1)-Hydroxychlorophyllide_a ⇌ H+ + NADH + Chlorophyllide_b  (chloroplast)
   Genes: NYC1 or NOL

11. chlorophyllide b reductase d0, EC 1.1.1.294
   NADP+ + 7(1)-Hydroxychlorophyllide_a ⇌ H+ + NADPH + Chlorophyllide_b  (chloroplast)
   Genes: NYC1 or NOL

12. 7-hydroxymethyl chlorophyll a reductase, EC 1.17.7.2
   2 H+ + 2 Reduced ferredoxin + 7(1)-Hydroxychlorophyll_a ⇌ H2O + 2 Oxidized ferredoxin + [PR010401] Chlorophyll_a  (chloroplast)
   Genes: HCAR

13. chlorophyllide b reductase d0, EC 1.1.1.294
   NAD+ + 7(1)-Hydroxychlorophyll_a ⇌ NADH + [PR010401] Chlorophyll_b  (chloroplast)
   Genes: NYC1 or NOL

14. chlorophyllide b reductase d0, EC 1.1.1.294
   NADP+ + 7(1)-Hydroxychlorophyll_a ⇌ NADPH + [PR010401] Chlorophyll_b  (chloroplast)
   Genes: NYC1 or NOL

15. chlorophyllide-a:NADP+ 7,8-oxidoreductase, EC 1.3.1.33
   NADP+ + Divinyl chlorophyllide a ⇌ 3 H+ + NADPH + Divinylprotochlorophyllide  (chloroplast)
   Genes: POR C or PORB or PORA

16. chlorophyllide-a:NADP+ oxidoreductase, EC 1.3.1.75
   H+ + NADPH + Divinylprotochlorophyllide → NADP+ + Protochlorophyllide  (chloroplast)
   Genes: PCB2

17. Mg-protoporphyrin IX magnesio-lyase d0, EC 6.6.1.1
   H2O + ATP + Protoporphyrin + Magnesium_cation ⇌ 3 H+ + ADP + Orthophosphate + Magnesium_protoporphyrin  (chloroplast)
   Genes: (ALB1 and CHLI1 and GUN5) or (ALB1 and GUN5 and CHLI2)

18. S-adenosyl-L-methionine:magnesium-protoporphyrin-IX O-methyltransferase, EC 2.1.1.11
   Adenosylmethionine + Magnesium_protoporphyrin ⇌ Adenosylhomocysteine + Magnesium protoporphyrin monomethyl ester  (chloroplast)
   Genes: CHLM

19. magnesium-protoporphyrin IX monomethyl ester (oxidative) cyclase, EC 1.14.13.81
   H+ + O2 + NADPH + Magnesium protoporphyrin monomethyl ester → H2O + NADP+ + 13(1)-Hydroxy-magnesium-protoporphyrin IX 13-monomethyl ester  (chloroplast)
   Genes: CRD1

20. magnesium-protoporphyrin IX monomethyl ester (oxidative) cyclase, EC 1.14.13.81
   O2 + NADPH + 13(1)-Oxo-magnesium-protoporphyrin IX 13-monomethyl ester → 2 H2O + NADP+ + Divinylprotochlorophyllide  (chloroplast)
   Genes: CRD1

21. L-glutamate-semialdehyde: NADP+ oxidoreductase(L-glutamyl-tRNA(Glu)-forming), EC 1.2.1.70
   H+ + NADPH + L-Glutamyl-tRNA(Glu) ⇌ NADP+ + S-4-Amino-5-oxopentanoate + tRNA(Glu)  (chloroplast)
   Genes: HEMA1 or HEMA3

22. glutamate-tRNA synthetase, EC 6.1.1.17
   ATP + L-Glutamate + tRNA(Glu) → Adenosine 5-phosphate + Diphosphate, Pyrophosphate + L-Glutamyl-tRNA(Glu)  (chloroplast)
   Genes: ERS

Genes: POR C, PORB, PORA, HEMA1, HEMA3, CHLM, PCB2, CH1, ERS, ALB1, CHLI1, GUN5, CHLI2, CRD1, G4, PPH, NYC1, NOL, HCAR

Subsystem: porphyrin and chlorophyll metabolism